iCN718 strain model 557600.4: Fatty acid metabolism
Organism: Acinetobacter baumannii strain 557600.4
9 reactions and 14 genes.

reaction | equation | compartment | EC | gene rule | PMID
TAM2 | Dodecanoyl-ACP + Flavin adenine dinucleotide reduced + O2 <=> Acyl carrier protein + Beta hydroxy dodecanoic acid + Flavin adenine dinucleotide oxidized | cytosol | - | ABAYE2014 | -
TAM1 | Dodecanoyl-ACP + O2 + Rubredoxin reduced <=> Acyl carrier protein + Beta hydroxy dodecanoic acid + Rubredoxin oxidized | cytosol | - | ABAYE2014 | -
TAM3 | O2 + Rubredoxin reduced + Tetradecanoyl-ACP <=> Acyl carrier protein + Beta hydroxy tetradecanoic acid + Rubredoxin oxidized | cytosol | - | ABAYE2014 | -
TAM4 | Flavin adenine dinucleotide reduced + O2 + Tetradecanoyl-ACP <=> Acyl carrier protein + Beta hydroxy tetradecanoic acid + Flavin adenine dinucleotide oxidized | cytosol | - | ABAYE2014 | -
Rubredoxin oxidoreductase | Nicotinamide adenine dinucleotide - reduced + 2 Rubredoxin oxidized <=> H+ + Nicotinamide adenine dinucleotide + 2 Rubredoxin reduced | cytosol | - | ABAYE2799 or ABAYE2843 | -
TAM5 | Alkane + O2 + Rubredoxin reduced <=> Primary alcohol + Rubredoxin oxidized | cytosol | - | ABAYE2014 | -
ALCDHYD | Nicotinamide adenine dinucleotide + Primary alcohol <=> Aldehyde + Nicotinamide adenine dinucleotide - reduced | cytosol | - | ABAYE0763 or ABAYE1463 or ABAYE1522 or ABAYE1861 or p2ABAYE0004 or p3ABAYE0020 or p3ABAYE0024 | -
ALDDHYD | Aldehyde + Nicotinamide adenine dinucleotide <=> 0.041 Beta hydroxy dodecanoic acid + 0.015 Decanoic acid + 0.048 Dodecanoic acid + 0.017 Heptadecanoic acid + 0.016 Heptadecenoic acid + 0.281 Hexadecanoic acid + 0.192 Hexadecenoic acid + Nicotinamide adenine dinucleotide - reduced + 0.008 Octadecanoic acid + 0.375 Octadecenoic acid + 0.003 Pentadecanoic acid + 0.003 Tetradecanoic acid | cytosol | - | ABAYE1028 or ABAYE1460 or ABAYE2333 or ABAYE2837 | -
FDR | Nicotinamide adenine dinucleotide phosphate - reduced + Rubredoxin oxidized <=> H+ + Nicotinamide adenine dinucleotide phosphate + Rubredoxin reduced | cytosol | - | ABAYE2843 | -